ATP-driven transport in an organism or community that the file does not name
Subsystem of iCTH669 (maranasgroup/iCTH669), a genome-scale metabolic model of an organism or community that the file does not name. It holds 8 reactions and 7 genes.
The model file names no subsystems; reactions are grouped by the subsystem or pathway that their identifiers have in BiGG, VMH, KEGG or MetaCyc, so a group may be only a fragment of its pathway.

reaction | equation | compartment | EC | gene rule | PMID
L asparagine reversible transport via abc system | L Asparagine c [cytosol] + ATP_c [cytosol] + H2O_c [cytosol] <-> L Asparagine e [extracellular space] + H plus c [cytosol] + Phosphate_c [cytosol] + ADP_c [cytosol] | several | - | GenBank_extracellular_solute__binding_protein_family_3_Clo1313_0793 or GenBank_ABC_transporter_related_protein_Clo1313_0795 or GenBank_polar_amino_acid_ABC_transporter,_inner_membrane_subunit_Clo1313_2953 or GenBank_ABC_transporter_related_protein_Clo1313_2954 | -
L glycine reversible transport via abc system | Glycine_c [cytosol] + ATP_c [cytosol] + H2O_c [cytosol] <-> Glycine_e [extracellular space] + Phosphate_c [cytosol] + ADP_c [cytosol] + H plus c [cytosol] | several | - | GenBank_spermidine/putrescine_ABC_transporter_ATPase_subunit_Clo1313_1472 or GenBank_binding__protein__dependent_transport_systems_inner_membrane_component_Clo1313_1473 or GenBank_binding__protein__dependent_transport_systems_inner_membrane_component_Clo1313_1474 | -
polar amino acid transport system via abc system (threonine) | ATP_c [cytosol] + H2O_c [cytosol] + L Threonine c [cytosol] <-> ADP_c [cytosol] + H plus c [cytosol] + L Threonine e [extracellular space] + Phosphate_c [cytosol] | several | 7.4.2.1 | GenBank_ABC_transporter_related_protein_Clo1313_0795 or GenBank_ABC_transporter_related_protein_Clo1313_2954 | -
polar amino acid transport system via abc system (tyrosine) | ATP_c [cytosol] + H2O_c [cytosol] + L Tyrosine c [cytosol] <-> ADP_c [cytosol] + H plus c [cytosol] + L Tyrosine e [extracellular space] + Phosphate_c [cytosol] | several | 7.4.2.1 | GenBank_ABC_transporter_related_protein_Clo1313_0795 or GenBank_ABC_transporter_related_protein_Clo1313_2954 | -
polar amino acid transport system via abc system (serine) | ATP_c [cytosol] + H2O_c [cytosol] + L Serine c [cytosol] <-> ADP_c [cytosol] + H plus c [cytosol] + L Serine e [extracellular space] + Phosphate_c [cytosol] | several | 7.4.2.1 | GenBank_ABC_transporter_related_protein_Clo1313_0795 or GenBank_ABC_transporter_related_protein_Clo1313_2954 | -
polar amino acid transport system via abc system (tryptophan) | ATP_c [cytosol] + H2O_c [cytosol] + L Tryptophan c [cytosol] <-> ADP_c [cytosol] + H plus c [cytosol] + L Tryptophan e [extracellular space] + Phosphate_c [cytosol] | several | 7.4.2.1 | GenBank_ABC_transporter_related_protein_Clo1313_0795 or GenBank_ABC_transporter_related_protein_Clo1313_2954 | -
arginine/lysine/histidine transporter system via abc system (arginine) | ATP_c [cytosol] + H2O_c [cytosol] + L Arginine c [cytosol] <-> ADP_c [cytosol] + H plus c [cytosol] + L Arginine e [extracellular space] + Phosphate_c [cytosol] | several | 7.4.2.1 | GenBank_ABC_transporter_related_protein_Clo1313_0795 or GenBank_ABC_transporter_related_protein_Clo1313_2954 | -
arginine/lysine/histidine transporter system via abc system (lysine) | ATP_c [cytosol] + H2O_c [cytosol] + L Lysine c [cytosol] <-> ADP_c [cytosol] + H plus c [cytosol] + L Lysine e [extracellular space] + Phosphate_c [cytosol] | several | 7.4.2.1 | GenBank_ABC_transporter_related_protein_Clo1313_0795 or GenBank_ABC_transporter_related_protein_Clo1313_2954 | -